BGN4_eu (carrascomj/mmodes): Tyrosine, Tryptophan, and Phenylalanine Metabolism
Organism: Bifidobacterium bifidum BGN4
15 reactions and 16 genes.
The model file names no subsystems; reactions are grouped by the subsystem or pathway that their identifiers have in BiGG, VMH, KEGG or MetaCyc, so a group may be only a fragment of its pathway.

reaction | equation | compartment | EC | gene rule | PMID
DDPA: 3-deoxy-D-arabino-heptulosonate 7-phosphate synthetase | D-Erythrose 4-phosphate + H2O + Phosphoenolpyruvate -> 2-Dehydro-3-deoxy-D-arabino-heptonate 7-phosphate + phosphate | cytosol | 4.1.2.15 | 484020.6.peg.1609 or 484020.6.peg.1613 | -
DHQS: 3-dehydroquinate synthase | 2-Dehydro-3-deoxy-D-arabino-heptonate 7-phosphate -> 3-Dehydroquinate + phosphate | cytosol | 4.2.3.4 | 484020.6.peg.822 | -
DHQTi: 3-dehydroquinate dehydratase, irreversible | 3-Dehydroquinate -> 3-Dehydroshikimate + H2O | cytosol | 4.2.1.10 | 484020.6.peg.823 | -
SHK3Dr: shikimate dehydrogenase | 3-Dehydroshikimate + H+ + NADPH <-> NADP+ + Shikimate | cytosol | 1.1.1.25 | 484020.6.peg.980 | -
SHKK: shikimate kinase | ATP + Shikimate -> ADP + H+ + Shikimate 5-phosphate | cytosol | 2.7.1.71 | 484020.6.peg.822 | -
PSCVT: 3-phosphoshikimate 1-carboxyvinyltransferase | Phosphoenolpyruvate + Shikimate 5-phosphate <-> 5-O-(1-Carboxyvinyl)-3-phosphoshikimate + phosphate | cytosol | 2.5.1.19 | 484020.6.peg.765 | -
CHORS: chorismate synthase | 5-O-(1-Carboxyvinyl)-3-phosphoshikimate -> chorismate + phosphate | cytosol | 4.2.3.5 | 484020.6.peg.821 | -
ANS: anthranilate synthase | chorismate + L-glutamine -> anthranilate + L-glutamate(1-) + H+ + pyruvate | cytosol | 4.1.3.27 | 484020.6.peg.85 and 484020.6.peg.1003 | -
ANPRT: anthranilate phosphoribosyltransferase | anthranilate + 5-Phospho-alpha-D-ribose 1-diphosphate -> Diphosphate + N-(5-Phospho-D-ribosyl)anthranilate | cytosol | 2.4.2.18 | 484020.6.peg.1265 | -
PHETA1: phenylalanine transaminase | 2-Oxoglutarate + L-phenylalanine <-> L-glutamate(1-) + keto-phenylpyruvate | cytosol | 2.6.1.58 | 484020.6.peg.281 or 484020.6.peg.514 | -
TYRTA: tyrosine transaminase | 2-Oxoglutarate + L-tyrosine <-> 3-(4-hydroxyphenyl)pyruvate + L-glutamate(1-) | cytosol | 2.6.1.5 | 484020.6.peg.281 or 484020.6.peg.514 | -
CHORM: chorismate mutase | chorismate -> Prephenate | cytosol | 5.4.99.5 | 484020.6.peg.1692 | -
PPNDH: prephenate dehydratase | H+ + Prephenate -> CO2 + H2O + keto-phenylpyruvate | cytosol | 4.2.1.51 | 484020.6.peg.600 | -
IGPS: indole-3-glycerol-phosphate synthase | 1-(2-Carboxyphenylamino)-1-deoxy-D-ribulose 5-phosphate + H+ -> C-(3-Indolyl)-glycerol 3-phosphate + CO2 + H2O | cytosol | 4.1.1.48 | 484020.6.peg.939 | -
TRPS1: tryptophan synthase (indoleglycerol phosphate) | C-(3-Indolyl)-glycerol 3-phosphate + L-serine -> Glyceraldehyde 3-phosphate + H2O + L-tryptophan | cytosol | 4.2.1.20 | 484020.3.peg.913 and 484020.6.peg.939 | -

Genes: 484020.6.peg.1265, 484020.6.peg.85, 484020.6.peg.1003, 484020.6.peg.1692, 484020.6.peg.821, 484020.6.peg.1609, 484020.6.peg.1613, 484020.6.peg.822, 484020.6.peg.823, 484020.6.peg.939, 484020.6.peg.281, 484020.6.peg.514, 484020.6.peg.600, 484020.6.peg.765, 484020.6.peg.980, 484020.3.peg.913